Propanoate metabolism in Lacticaseibacillus paracasei
Subsystem of Lactobacillus paracasei strain TK1501 (Tjmoutinho/Lactobacillus), a genome-scale metabolic model of Lacticaseibacillus paracasei. It holds 8 reactions and 11 genes.
The model file names no subsystems; reactions are grouped by the subsystem or pathway that their identifiers have in BiGG, VMH, KEGG or MetaCyc, so a group may be only a fragment of its pathway.

1. (S)-2-Methyl-3-oxopropanoyl-CoA:pyruvate carboxyltransferase (rxn00678_c), EC 2.1.3.1
   Pyruvate + D-methylmalonyl-CoA <-> Oxaloacetate + Propionyl-CoA  (cytosol)
   Genes: 1597_._127_._peg_._1463

2. Malonyl-CoA:pyruvate carboxytransferase (rxn00258_c), EC 2.1.3.1
   Pyruvate + Malonyl-CoA <-> Acetyl-CoA + Oxaloacetate  (cytosol)
   Genes: 1597_._127_._peg_._1463

3. propanoyl-CoA:formate C-propanoyltransferase (rxn04794_c), EC 2.3.1.-, 2.3.1.54
   CoA + 2-Oxobutyrate <-> Formate + Propionyl-CoA  (cytosol)
   Genes: 1597_._127_._peg_._1417

4. propanoyl-CoA:phosphate propanoyltransferase (rxn00670_c), EC 2.3.1.-, 2.3.1.222, 2.3.1.8
   Phosphate + Propionyl-CoA <-> CoA + Propionyl phosphate  (cytosol)
   Genes: 1597_._127_._peg_._926

5. ATP:propanoate phosphotransferase (rxn00985_c), EC 2.7.2.1, 2.7.2.15
   ATP + Propionate <-> ADP + Propionyl phosphate  (cytosol)
   Genes: 1597_._127_._peg_._195 or 1597_._127_._peg_._2116

6. 3-oxopropanoate:NADP+ oxidoreductase (CoA-malonylating) (rxn00532_c), EC 1.2.1.-, 1.2.1.18, 1.2.1.75
   NADP + CoA + 3-Oxopropanoate <-> NADPH + H+ + Malonyl-CoA  (cytosol)
   Genes: 1597_._127_._peg_._118

7. (S)-Methylmalonyl-CoA hydrolase (rxn01995_c), EC 3.1.2.17
   H2O + D-methylmalonyl-CoA <-> CoA + H+ + Methylmalonate  (cytosol)
   Genes: 1597_._127_._peg_._1932

8. 2-Hydroxybutyrate:NAD+ oxidoreductase (rxn00741_c), EC 1.1.1.27
   NAD + 2-Hydroxybutyrate <-> NADH + H+ + 2-Oxobutyrate  (cytosol)
   Genes: 1597_._127_._peg_._1313 or 1597_._127_._peg_._2526 or 1597_._127_._peg_._2587 or 1597_._127_._peg_._583